Porphyrin and chlorophyll metabolism in an organism or community that the file does not name
Subsystem of FNEB6-bin-6_model_KBase_model (celawson87/reverseEcology), a genome-scale metabolic model of an organism or community that the file does not name. It holds 19 reactions and 19 genes.
The model file names no subsystems; reactions are grouped by the subsystem or pathway that their identifiers have in BiGG, VMH, KEGG or MetaCyc, so a group may be only a fragment of its pathway.

1. pheophorbide-a hydrolase (decarboxylating) (rxn13971_c0), EC 3.1.1.82
   H2O + Pheophorbide a <-> CO2 + Methanol + Pyropheophorbide a  (cytosol_0)
   Genes: FNEB6-bin-6.genome.CDS.8019 or FNEB6-bin-6.genome.CDS.8016 or FNEB6-bin-6.genome.CDS.8018

2. Uroporphyrinogen I carboxy-lyase (rxn03384_c0), EC 4.1.1.37
   4 H+ + UroporphyrinogenI <-> 4 CO2 + CoproporphyrinogenI  (cytosol_0)
   Genes: FNEB6-bin-6.genome.CDS.5230

3. 5 aminolevulinate hydro lyase adding 5 aminolevulinate and cyclizing porphobilinogen forming (rxn00029_c0), EC 4.2.1.24
   2 5-Aminolevulinate -> 2 H2O + H+ + Porphobilinogen  (cytosol_0)
   Genes: FNEB6-bin-6.genome.CDS.5228

4. porphobilinogen 4 2 carboxyethyl 3 carboxymethylpyrrol 2 ylmethyltransferase hydrolysing (rxn00060_c0), EC 2.5.1.61, 4.3.1.8
   H2O + 4 Porphobilinogen -> 4 NH3 + Hydroxymethylbilane  (cytosol_0)
   Genes: FNEB6-bin-6.genome.CDS.707

5. Adenosyl cobinamide kinase (rxn03536_c0), EC 2.7.1.156
   ATP + Adenosyl cobinamide <-> ADP + H+ + Adenosyl cobinamide phosphate  (cytosol_0)
   Genes: FNEB6-bin-6.genome.CDS.8086

6. rxn04413 (rxn04413_c0), EC 2.7.1.156
   GTP + Adenosyl cobinamide <-> GDP + H+ + Adenosyl cobinamide phosphate  (cytosol_0)
   Genes: FNEB6-bin-6.genome.CDS.8086

7. (S)-4-Amino-5-oxopentanoate 4,5-aminomutase (rxn01629_c0), EC 5.4.3.8
   5-Aminolevulinate <-> L-Glutamate1-semialdehyde  (cytosol_0)
   Genes: FNEB6-bin-6.genome.CDS.5227

8. L glutamate semialdehyde NADP oxidoreductaseL glutamyl tRNAGlu forming (rxn06591_c0), EC 1.2.1.70
   NADPH + H+ + L-Glutamyl-tRNA-Glu <-> NADP + L-Glutamate1-semialdehyde + tRNA-Glu  (cytosol_0)
   Genes: FNEB6-bin-6.genome.CDS.5233

9. L-Glutamate:tRNA(Glu) ligase (AMP-forming) (rxn06937_c0), EC 6.1.1.17, 6.1.1.24
   ATP + L-Glutamate + tRNA-Glu -> PPi + AMP + H+ + L-Glutamyl-tRNA-Glu  (cytosol_0)
   Genes: FNEB6-bin-6.genome.CDS.6550

10. precorrin-8X methylmutase (rxn04052_c0), EC 5.4.1.2, 5.4.99.60
   2 H+ + Cobalt-precorrin 8 <-> Cobyrinate  (cytosol_0)
   Genes: FNEB6-bin-6.genome.CDS.7008

11. cobalt precorrin 5A acylhydrolase (rxn07586_c0), EC 3.7.1.12
   H2O + Cobalt-precorrin 5 <-> Acetaldehyde + Cobalt-precorrin 5B  (cytosol_0)
   Genes: FNEB6-bin-6.genome.CDS.5992

12. S-Adenosyl-L-methionine:uroporphyrin-III C-methyltransferase (rxn02056_c0), EC 4.99.1.4
   2 H+ + Siroheme <-> Sirohydrochlorin + Fe2+  (cytosol_0)
   Genes: FNEB6-bin-6.genome.CDS.5838 or FNEB6-bin-6.genome.CDS.7403

13. Fe(II):oxygen oxidoreductase (rxn00056_c0), EC 1.16.3.1
   O2 + 4 H+ + 4 Fe2+ <-> 2 H2O + 4 fe3  (cytosol_0)
   Genes: FNEB6-bin-6.genome.CDS.5368

14. protoheme ferro lyase protoporphyrin forming (rxn00224_c0), EC 4.99.1.1
   Protoporphyrin + Fe2+ <-> Heme + 2 H+  (cytosol_0)
   Genes: FNEB6-bin-6.genome.CDS.5234

15. protoheme IX farnesyltransferase (rxn08707_c0), EC 2.5.1.-
   H2O + Heme + Farnesyldiphosphate <-> PPi + H+ + hemeO  (cytosol_0)
   Genes: FNEB6-bin-6.genome.CDS.7091

16. Precorrin 8X 11,12-methylmutase (rxn03512_c0), EC 5.4.1.2, 5.4.99.61
   3 H+ + Precorrin 8 <-> Hydrogenobyrinate  (cytosol_0)
   Genes: FNEB6-bin-6.genome.CDS.7008

17. Uroporphyrinogen-III carboxy-lyase (rxn02288_c0), EC 4.1.1.37
   4 H+ + UroporphyrinogenIII <-> 4 CO2 + CoproporphyrinogenIII  (cytosol_0)
   Genes: FNEB6-bin-6.genome.CDS.5230

18. coproporphyrinogen III S adenosyl L methionine oxidoreductasedecarboxylating (rxn04704_c0), EC 1.3.98.3, 1.3.99.22
   2 S-Adenosyl-L-methionine + CoproporphyrinogenIII <-> 2 CO2 + 2 L-Methionine + ProtoporphyrinogenIX + 2 5'-Deoxyadenosine  (cytosol_0)
   Genes: FNEB6-bin-6.genome.CDS.5487

19. Coproporphyrinogen:oxygen oxidoreductase(decarboxylating) (rxn02303_c0), EC 1.3.3.3
   O2 + 2 H+ + CoproporphyrinogenIII <-> 2 H2O + 2 CO2 + ProtoporphyrinogenIX  (cytosol_0)
   Genes: FNEB6-bin-6.genome.CDS.5229